AGORA2 Escherichia coli O157 H7 str G5101: Transport, periplasmatic (part 2 of 6)
Organism: Escherichia coli O157 H7 str G5101
1133 reactions.

177. L-alanyl-L-aspartate diffusion extracellular to periplasm (ALAASPtex)
   L-alanyl-L-aspartate [extracellular space] <-> L-alanyl-L-aspartate [periplasm]

178. L-alanyl-L-aspartate transport via ABC system, periplasmatic (ALAASPabcpp)
   L-alanyl-L-aspartate [periplasm] + ATP [cytosol] + Water [cytosol] -> ADP [cytosol] + L-alanyl-L-aspartate [cytosol] + proton [cytosol] + hydrogenphosphate [cytosol]

179. L-alanyl-L-glutamine diffusion extracellular to periplasm (ALAGLNtex)
   L-alanyl-L-glutamine [extracellular space] <-> L-alanyl-L-glutamine [periplasm]

180. L-alanyl-L-glutamine transport via ABC system, periplasmatic (ALAGLNabcpp)
   L-alanyl-L-glutamine [periplasm] + ATP [cytosol] + Water [cytosol] -> ADP [cytosol] + L-alanyl-L-glutamine [cytosol] + proton [cytosol] + hydrogenphosphate [cytosol]

181. L-alanyl-L-glutamate diffusion extracellular to periplasm (ALAGLUtex)
   L-alanyl-L-glutamate [extracellular space] <-> L-alanyl-L-glutamate [periplasm]

182. L-alanyl-L-glutamate transport via ABC system, periplasmatic (ALAGLUabcpp)
   L-alanyl-L-glutamate [periplasm] + ATP [cytosol] + Water [cytosol] -> ADP [cytosol] + L-alanyl-L-glutamate [cytosol] + proton [cytosol] + hydrogenphosphate [cytosol]

183. L-alanylglycine diffusion extracellular to periplasm (ALAGLYtex)
   L-alanylglycine [extracellular space] <-> L-alanylglycine [periplasm]

184. L-alanylglycine transport via ABC system, periplasmatic (ALAGLYabcpp)
   L-alanylglycine [periplasm] + ATP [cytosol] + Water [cytosol] -> ADP [cytosol] + L-alanylglycine [cytosol] + proton [cytosol] + hydrogenphosphate [cytosol]

185. L-alanyl-L-histidine diffusion extracellular to periplasm (ALAHIStex)
   L-alanyl-L-histidine [extracellular space] <-> L-alanyl-L-histidine [periplasm]

186. L-alanyl-L-histidine transport via ABC system, periplasmatic (ALAHISabcpp)
   L-alanyl-L-histidine [periplasm] + ATP [cytosol] + Water [cytosol] -> ADP [cytosol] + L-alanyl-L-histidine [cytosol] + proton [cytosol] + hydrogenphosphate [cytosol]

187. L-alanyl-L-leucine diffusion extracellular to periplasm (ALALEUtex)
   L-alanyl-L-leucine [extracellular space] <-> L-alanyl-L-leucine [periplasm]

188. L-alanyl-L-leucine transport via ABC system, periplasmatic (ALALEUabcpp)
   L-alanyl-L-leucine [periplasm] + ATP [cytosol] + Water [cytosol] -> ADP [cytosol] + L-alanyl-L-leucine [cytosol] + proton [cytosol] + hydrogenphosphate [cytosol]

189. L-alanyl-L-threonine diffusion extracellular to periplasm (ALATHRtex)
   L-alanyl-L-threonine [extracellular space] <-> L-alanyl-L-threonine [periplasm]

190. L-alanyl-L-threonine transport via ABC system, periplasmatic (ALATHRabcpp)
   L-alanyl-L-threonine [periplasm] + ATP [cytosol] + Water [cytosol] -> ADP [cytosol] + L-alanyl-L-threonine [cytosol] + proton [cytosol] + hydrogenphosphate [cytosol]

191. D-alanine diffusion extracellular to periplasm (ALA_Dtex)
   D-alanine [extracellular space] <-> D-alanine [periplasm]

192. D-Alanine Transport via Proton Symport, periplasmatic (DALAt2rpp)
   D-alanine [periplasm] + proton [periplasm] <-> D-alanine [cytosol] + proton [cytosol]

193. L-alanine diffusion extracellular to periplasm (ALA_Ltex)
   L-alanine [extracellular space] <-> L-alanine [periplasm]

194. Transport of Alanine via Pat4, periplasmatic (ALAPAT4tepp)
   L-alanine [periplasm] <-> L-alanine [cytosol]

195. L-alanine transport in via proton symport, periplasmatic (ALAt2pp)
   L-alanine [periplasm] + proton [periplasm] -> L-alanine [cytosol] + proton [cytosol]

196. Allantoin diffusion extracellular to periplasm (ALLTNtex)
   Allantoin [extracellular space] <-> Allantoin [periplasm]

197. Allatoin transport in via proton symport, periplasmatic (ALLTNt2rpp)
   Allantoin [periplasm] + proton [periplasm] <-> Allantoin [cytosol] + proton [cytosol]

198. 4-Hydroxyalprazolam Glucuronide diffusion extracellular to periplasm (ALPZ_4OH_GLCtex)
   4-Hydroxyalprazolam Glucuronide [extracellular space] <-> 4-Hydroxyalprazolam Glucuronide [periplasm]

199. Glucuronate transport in via proton symport 4-Hydroxyalprazolam Glucuronide, periplasmatic (ALPZ_4OH_GLCt2pp)
   4-Hydroxyalprazolam Glucuronide [periplasm] + proton [periplasm] -> 4-Hydroxyalprazolam Glucuronide [cytosol] + proton [cytosol]

200. beta-glucuronidase reaction product export 4-Hydroxyalprazolam, periplasmatic (ALPZ_4OHtepp)
   4-Hydroxyalprazolam [cytosol] -> 4-Hydroxyalprazolam [periplasm]

201. 4-Hydroxyalprazolam diffusion extracellular to periplasm (ALPZ_4OHtex)
   4-Hydroxyalprazolam [extracellular space] <-> 4-Hydroxyalprazolam [periplasm]

202. Alpha-Hydroxyalprazolam Glucuronide diffusion extracellular to periplasm (ALPZ_AOH_GLCtex)
   Alpha-Hydroxyalprazolam Glucuronide [extracellular space] <-> Alpha-Hydroxyalprazolam Glucuronide [periplasm]

203. Glucuronate transport in via proton symport Alpha-Hydroxyalprazolam Glucuronide, periplasmatic (ALPZ_AOH_GLCt2pp)
   Alpha-Hydroxyalprazolam Glucuronide [periplasm] + proton [periplasm] -> Alpha-Hydroxyalprazolam Glucuronide [cytosol] + proton [cytosol]

204. beta-glucuronidase reaction product export Alpha-Hydroxyalprazolam, periplasmatic (ALPZ_AOHtepp)
   Alpha-Hydroxyalprazolam [cytosol] -> Alpha-Hydroxyalprazolam [periplasm]

205. Alpha-Hydroxyalprazolam diffusion extracellular to periplasm (ALPZ_AOHtex)
   Alpha-Hydroxyalprazolam [extracellular space] <-> Alpha-Hydroxyalprazolam [periplasm]

206. Desmethylalfentanil Glucuronide (AM14 Glucuronide) diffusion extracellular to periplasm (AM14_GLCtex)
   Desmethylalfentanil Glucuronide (AM14 Glucuronide) [extracellular space] <-> Desmethylalfentanil Glucuronide (AM14 Glucuronide) [periplasm]

207. Glucuronate transport in via proton symport Desmethylalfentanil Glucuronide (AM14 Glucuronide), periplasmatic (AM14_GLCt2pp)
   Desmethylalfentanil Glucuronide (AM14 Glucuronide) [periplasm] + proton [periplasm] -> Desmethylalfentanil Glucuronide (AM14 Glucuronide) [cytosol] + proton [cytosol]

208. beta-glucuronidase reaction product export Desmethylalfentanil (AM14), periplasmatic (AM14tepp)
   Desmethylalfentanil (AM14) [cytosol] -> Desmethylalfentanil (AM14) [periplasm]

209. Desmethylalfentanil (AM14) diffusion extracellular to periplasm (AM14tex)
   Desmethylalfentanil (AM14) [extracellular space] <-> Desmethylalfentanil (AM14) [periplasm]

210. beta-glucuronidase reaction product export AM1c (cyclosporine), periplasmatic (AM1CCStepp)
   AM1c (cyclosporine) [cytosol] -> AM1c (cyclosporine) [periplasm]

211. AM1c (cyclosporine) diffusion extracellular to periplasm (AM1CCStex)
   AM1c (cyclosporine) [extracellular space] <-> AM1c (cyclosporine) [periplasm]

212. AM1c-glucuronide (cyclosporine) diffusion extracellular to periplasm (AM1CGLCtex)
   AM1c-glucuronide (cyclosporine) [extracellular space] <-> AM1c-glucuronide (cyclosporine) [periplasm]

213. Glucuronate transport in via proton symport AM1c-glucuronide (cyclosporine), periplasmatic (AM1CGLCt2pp)
   AM1c-glucuronide (cyclosporine) [periplasm] + proton [periplasm] -> AM1c-glucuronide (cyclosporine) [cytosol] + proton [cytosol]

214. N-(4-Hydroxyphenyl)Propanamide Glucuronide (AM5 Glucuronide) diffusion extracellular to periplasm (AM5_GLCtex)
   N-(4-Hydroxyphenyl)Propanamide Glucuronide (AM5 Glucuronide) [extracellular space] <-> N-(4-Hydroxyphenyl)Propanamide Glucuronide (AM5 Glucuronide) [periplasm]

215. Glucuronate transport in via proton symport N-(4-Hydroxyphenyl)Propanamide Glucuronide (AM5 Glucuronide), periplasmatic (AM5_GLCt2pp)
   N-(4-Hydroxyphenyl)Propanamide Glucuronide (AM5 Glucuronide) [periplasm] + proton [periplasm] -> N-(4-Hydroxyphenyl)Propanamide Glucuronide (AM5 Glucuronide) [cytosol] + proton [cytosol]

216. beta-glucuronidase reaction product export N-(4-Hydroxyphenyl)Propanamide (AM5), periplasmatic (AM5tepp)
   N-(4-Hydroxyphenyl)Propanamide (AM5) [cytosol] -> N-(4-Hydroxyphenyl)Propanamide (AM5) [periplasm]

217. N-(4-Hydroxyphenyl)Propanamide (AM5) diffusion extracellular to periplasm (AM5tex)
   N-(4-Hydroxyphenyl)Propanamide (AM5) [extracellular space] <-> N-(4-Hydroxyphenyl)Propanamide (AM5) [periplasm]

218. Desmethylnoralfentanil Glucuronide (AM6 Glucuronide) diffusion extracellular to periplasm (AM6_GLCtex)
   Desmethylnoralfentanil Glucuronide (AM6 Glucuronide) [extracellular space] <-> Desmethylnoralfentanil Glucuronide (AM6 Glucuronide) [periplasm]

219. Glucuronate transport in via proton symport Desmethylnoralfentanil Glucuronide (AM6 Glucuronide), periplasmatic (AM6_GLCt2pp)
   Desmethylnoralfentanil Glucuronide (AM6 Glucuronide) [periplasm] + proton [periplasm] -> Desmethylnoralfentanil Glucuronide (AM6 Glucuronide) [cytosol] + proton [cytosol]

220. beta-glucuronidase reaction product export Desmethylnoralfentanil (AM6), periplasmatic (AM6tepp)
   Desmethylnoralfentanil (AM6) [cytosol] -> Desmethylnoralfentanil (AM6) [periplasm]

221. Desmethylnoralfentanil (AM6) diffusion extracellular to periplasm (AM6tex)
   Desmethylnoralfentanil (AM6) [extracellular space] <-> Desmethylnoralfentanil (AM6) [periplasm]

222. Carboxylamiodarone Glucuronide (M19) diffusion extracellular to periplasm (AMIO_C_GLCtex)
   Carboxylamiodarone Glucuronide (M19) [extracellular space] <-> Carboxylamiodarone Glucuronide (M19) [periplasm]

223. Glucuronate transport in via proton symport Carboxylamiodarone Glucuronide (M19), periplasmatic (AMIO_C_GLCt2pp)
   Carboxylamiodarone Glucuronide (M19) [periplasm] + proton [periplasm] -> Carboxylamiodarone Glucuronide (M19) [cytosol] + proton [cytosol]

224. beta-glucuronidase reaction product export Carboxylamiodarone (M12), periplasmatic (AMIO_Ctepp)
   Carboxylamiodarone (M12) [cytosol] -> Carboxylamiodarone (M12) [periplasm]

225. Carboxylamiodarone (M12) diffusion extracellular to periplasm (AMIO_Ctex)
   Carboxylamiodarone (M12) [extracellular space] <-> Carboxylamiodarone (M12) [periplasm]

226. Amiodarone Glucuronide (M16) diffusion extracellular to periplasm (AMIO_GLCtex)
   Amiodarone Glucuronide (M16) [extracellular space] <-> Amiodarone Glucuronide (M16) [periplasm]

227. Glucuronate transport in via proton symport Amiodarone Glucuronide (M16), periplasmatic (AMIO_GLCt2pp)
   Amiodarone Glucuronide (M16) [periplasm] + proton [periplasm] -> Amiodarone Glucuronide (M16) [cytosol] + proton [cytosol]

228. beta-glucuronidase reaction product export Amiodarone, periplasmatic (AMIOtepp)
   Amiodarone [cytosol] -> Amiodarone [periplasm]

229. Amiodarone diffusion extracellular to periplasm (AMIOtex)
   Amiodarone [extracellular space] <-> Amiodarone [periplasm]

230. Amantadine M6 Glucuronide diffusion extracellular to periplasm (AMNTD_M6_GLCtex)
   Amantadine M6 Glucuronide [extracellular space] <-> Amantadine M6 Glucuronide [periplasm]

231. Glucuronate transport in via proton symport Amantadine M6 Glucuronide, periplasmatic (AMNTD_M6_GLCt2pp)
   Amantadine M6 Glucuronide [periplasm] + proton [periplasm] -> Amantadine M6 Glucuronide [cytosol] + proton [cytosol]

232. beta-glucuronidase reaction product export Oxidation Product Of M3 M6, periplasmatic (AMNTD_M6tepp)
   Oxidation Product Of M3 M6 [cytosol] -> Oxidation Product Of M3 M6 [periplasm]

233. Oxidation Product Of M3 M6 diffusion extracellular to periplasm (AMNTD_M6tex)
   Oxidation Product Of M3 M6 [extracellular space] <-> Oxidation Product Of M3 M6 [periplasm]

234. 4-Aminobenzoylglycine Glucuronide diffusion extracellular to periplasm (AMN_B_GLY_GLCtex)
   4-Aminobenzoylglycine Glucuronide [extracellular space] <-> 4-Aminobenzoylglycine Glucuronide [periplasm]

235. Glucuronate transport in via proton symport 4-Aminobenzoylglycine Glucuronide, periplasmatic (AMN_B_GLY_GLCt2pp)
   4-Aminobenzoylglycine Glucuronide [periplasm] + proton [periplasm] -> 4-Aminobenzoylglycine Glucuronide [cytosol] + proton [cytosol]

236. beta-glucuronidase reaction product export 4-Aminobenzoylglycine, periplasmatic (AMN_B_GLYtepp)
   4-Aminobenzoylglycine [cytosol] -> 4-Aminobenzoylglycine [periplasm]

237. 4-Aminobenzoylglycine diffusion extracellular to periplasm (AMN_B_GLYtex)
   4-Aminobenzoylglycine [extracellular space] <-> 4-Aminobenzoylglycine [periplasm]

238. 7-Amino Nitrozepam diffusion extracellular to periplasm (ANZPtex)
   7-Amino Nitrozepam [extracellular space] <-> 7-Amino Nitrozepam [periplasm]

239. L-arabinose diffusion extracellular to periplasm (ARAB_Ltex)
   L-arabinose [extracellular space] <-> L-arabinose [periplasm]

240. L-arabinose transport via ABC system, periplasmatic (ARBabcpp), EC 3.6.3.17
   L-arabinose [periplasm] + ATP [cytosol] + Water [cytosol] -> ADP [cytosol] + L-arabinose [cytosol] + proton [cytosol] + hydrogenphosphate [cytosol]

241. Arbutin diffusion extracellular to periplasm (ARBTtex)
   Arbutin [extracellular space] <-> Arbutin [periplasm]

242. arbutin transport via PEP:Pyr PTS, periplasmatic (ARBTptspp)
   Arbutin [periplasm] + Phosphoenolpyruvate [cytosol] -> Arbutin 6-phosphate [cytosol] + Pyruvate [cytosol]

243. L-arginine diffusion extracellular to periplasm (ARG_Ltex)
   L-arginine [extracellular space] <-> L-arginine [periplasm]

244. Y+Lat2 Utilized Transport, periplasmatic (r1667pp)
   L-arginine [periplasm] + Ornithine [cytosol] <-> L-arginine [cytosol] + Ornithine [periplasm]

245. ornithine transport via ABC system, periplasmatic (ORNabcpp), EC 3.6.3.21
   ATP [cytosol] + Water [cytosol] + Ornithine [periplasm] -> ADP [cytosol] + proton [cytosol] + Ornithine [cytosol] + hydrogenphosphate [cytosol]

246. putrescine/ornithine antiporter, periplasmatic (PTRCORNt7pp)
   Ornithine [cytosol] + Putrescine [periplasm] <-> Ornithine [periplasm] + Putrescine [cytosol]

247. Ornithine diffusion extracellular to periplasm (ORNtex)
   Ornithine [extracellular space] <-> Ornithine [periplasm]

248. putrescine excretion (cytosol to extracellular), periplasmatic (PTRCtex2pp)
   Putrescine [cytosol] -> Putrescine [periplasm]

249. Putrescine-ABC transport, periplasmatic (PTRCabcpp), EC 3.6.3.31
   ATP [cytosol] + Water [cytosol] + Putrescine [periplasm] -> ADP [cytosol] + proton [cytosol] + hydrogenphosphate [cytosol] + Putrescine [cytosol]

250. putrescine transport in via proton symport, periplasmatic (PTRCt2pp)
   proton [periplasm] + Putrescine [periplasm] -> proton [cytosol] + Putrescine [cytosol]

251. Putrescine diffusion extracellular to periplasm (PTRCtex)
   Putrescine [extracellular space] <-> Putrescine [periplasm]

252. L-asparagine diffusion extracellular to periplasm (ASN_Ltex)
   L-asparagine [extracellular space] <-> L-asparagine [periplasm]

253. L-asparagine reversible transport via proton symport, periplasmatic (ASNt2rpp)
   L-asparagine [periplasm] + proton [periplasm] <-> L-asparagine [cytosol] + proton [cytosol]

254. arsenite diffusion extracellular to periplasm (ASO3tex)
   arsenite [extracellular space] <-> arsenite [periplasm]

255. arsenite transport via diffusion, periplasmatic (ASO3tpp)
   arsenite [periplasm] <-> arsenite [cytosol]

256. arsenate diffusion extracellular to periplasm (ASO4tex)
   arsenate [extracellular space] <-> arsenate [periplasm]

257. Arsenate transport via permease, periplasmatic (ASO4tpp)
   arsenate [periplasm] <-> arsenate [cytosol]

258. L-aspartate diffusion extracellular to periplasm (ASP_Ltex)
   L-aspartate [extracellular space] <-> L-aspartate [periplasm]

259. L-aspartate transport via ABC system, periplasmatic (ASPabcpp), EC 3.6.3.21
   L-aspartate [periplasm] + ATP [cytosol] + Water [cytosol] -> ADP [cytosol] + L-aspartate [cytosol] + proton [cytosol] + hydrogenphosphate [cytosol]

260. Aspartate transport via proton symport (2 H) irreversible, periplasmatic (ASPt2_2ipp)
   L-aspartate [periplasm] + 2 proton [periplasm] -> L-aspartate [cytosol] + 2 proton [cytosol]

261. L-asparate transport via proton symport (3 H), periplasmatic (ASPt2_3pp)
   L-aspartate [periplasm] + 3 proton [periplasm] -> L-aspartate [cytosol] + 3 proton [cytosol]

262. beta-glucuronidase reaction product export atorvastatin-acid, periplasmatic (ATVACIDtepp)
   atorvastatin-acid [cytosol] -> atorvastatin-acid [periplasm]

263. atorvastatin-acid diffusion extracellular to periplasm (ATVACIDtex)
   atorvastatin-acid [extracellular space] <-> atorvastatin-acid [periplasm]

264. atorvastatin-acyl-glucuronide / G2 diffusion extracellular to periplasm (ATVACYLGLUCtex)
   atorvastatin-acyl-glucuronide / G2 [extracellular space] <-> atorvastatin-acyl-glucuronide / G2 [periplasm]

265. Glucuronate transport in via proton symport atorvastatin-acyl-glucuronide / G2, periplasmatic (ATVACYLGLUCt2pp)
   atorvastatin-acyl-glucuronide / G2 [periplasm] + proton [periplasm] -> atorvastatin-acyl-glucuronide / G2 [cytosol] + proton [cytosol]

266. atorvastatin-ether-glucuronide -G1 diffusion extracellular to periplasm (ATVETHGLUCtex)
   atorvastatin-ether-glucuronide -G1 [extracellular space] <-> atorvastatin-ether-glucuronide -G1 [periplasm]

267. Glucuronate transport in via proton symport atorvastatin-ether-glucuronide -G1, periplasmatic (ATVETHGLUCt2pp)
   atorvastatin-ether-glucuronide -G1 [periplasm] + proton [periplasm] -> atorvastatin-ether-glucuronide -G1 [cytosol] + proton [cytosol]

268. atorvastatin-lactone-ether-glucuronide / G3 diffusion extracellular to periplasm (ATVLACGLUCtex)
   atorvastatin-lactone-ether-glucuronide / G3 [extracellular space] <-> atorvastatin-lactone-ether-glucuronide / G3 [periplasm]

269. Glucuronate transport in via proton symport atorvastatin-lactone-ether-glucuronide / G3, periplasmatic (ATVLACGLUCt2pp)
   atorvastatin-lactone-ether-glucuronide / G3 [periplasm] + proton [periplasm] -> atorvastatin-lactone-ether-glucuronide / G3 [cytosol] + proton [cytosol]

270. beta-glucuronidase reaction product export atorvastatin-lactone, periplasmatic (ATVLACtepp)
   atorvastatin-lactone [cytosol] -> atorvastatin-lactone [periplasm]

271. atorvastatin-lactone diffusion extracellular to periplasm (ATVLACtex)
   atorvastatin-lactone [extracellular space] <-> atorvastatin-lactone [periplasm]

272. Bis-(P-Hydroxy-Phenyl)-Pyridyl-2-Methane Glucuronide diffusion extracellular to periplasm (BHPM_GLCtex)
   Bis-(P-Hydroxy-Phenyl)-Pyridyl-2-Methane Glucuronide [extracellular space] <-> Bis-(P-Hydroxy-Phenyl)-Pyridyl-2-Methane Glucuronide [periplasm]

273. Glucuronate transport in via proton symport Bis-(P-Hydroxy-Phenyl)-Pyridyl-2-Methane Glucuronide, periplasmatic (BHPM_GLCt2pp)
   Bis-(P-Hydroxy-Phenyl)-Pyridyl-2-Methane Glucuronide [periplasm] + proton [periplasm] -> Bis-(P-Hydroxy-Phenyl)-Pyridyl-2-Methane Glucuronide [cytosol] + proton [cytosol]

274. beta-glucuronidase reaction product export (Bis-(P-Hydroxyphenyl)-Pyridyl-2-Methane, periplasmatic (BHPMtepp)
   (Bis-(P-Hydroxyphenyl)-Pyridyl-2-Methane [cytosol] -> (Bis-(P-Hydroxyphenyl)-Pyridyl-2-Methane [periplasm]

275. (Bis-(P-Hydroxyphenyl)-Pyridyl-2-Methane diffusion extracellular to periplasm (BHPMtex)
   (Bis-(P-Hydroxyphenyl)-Pyridyl-2-Methane [extracellular space] <-> (Bis-(P-Hydroxyphenyl)-Pyridyl-2-Methane [periplasm]

276. beta-glucuronidase reaction product export BILR 355, periplasmatic (BILR_355tepp)
   BILR 355 [cytosol] -> BILR 355 [periplasm]

277. BILR 355 diffusion extracellular to periplasm (BILR_355tex)
   BILR 355 [extracellular space] <-> BILR 355 [periplasm]

278. BILR M10 diffusion extracellular to periplasm (BILR_M10tex)
   BILR M10 [extracellular space] <-> BILR M10 [periplasm]

279. Glucuronate transport in via proton symport BILR M10, periplasmatic (BILR_M10t2pp)
   BILR M10 [periplasm] + proton [periplasm] -> BILR M10 [cytosol] + proton [cytosol]

280. BILR M12 diffusion extracellular to periplasm (BILR_M12tex)
   BILR M12 [extracellular space] <-> BILR M12 [periplasm]

281. Glucuronate transport in via proton symport BILR M12, periplasmatic (BILR_M12t2pp)
   BILR M12 [periplasm] + proton [periplasm] -> BILR M12 [cytosol] + proton [cytosol]

282. beta-glucuronidase reaction product export BILR M14, periplasmatic (BILR_M14tepp)
   BILR M14 [cytosol] -> BILR M14 [periplasm]

283. BILR M14 diffusion extracellular to periplasm (BILR_M14tex)
   BILR M14 [extracellular space] <-> BILR M14 [periplasm]

284. BILR M15 diffusion extracellular to periplasm (BILR_M15tex)
   BILR M15 [extracellular space] <-> BILR M15 [periplasm]

285. Glucuronate transport in via proton symport BILR M15, periplasmatic (BILR_M15t2pp)
   BILR M15 [periplasm] + proton [periplasm] -> BILR M15 [cytosol] + proton [cytosol]

286. BILR M16 diffusion extracellular to periplasm (BILR_M16tex)
   BILR M16 [extracellular space] <-> BILR M16 [periplasm]

287. Glucuronate transport in via proton symport BILR M16, periplasmatic (BILR_M16t2pp)
   BILR M16 [periplasm] + proton [periplasm] -> BILR M16 [cytosol] + proton [cytosol]

288. beta-glucuronidase reaction product export BILR M7, periplasmatic (BILR_M7tepp)
   BILR M7 [cytosol] -> BILR M7 [periplasm]

289. BILR M7 diffusion extracellular to periplasm (BILR_M7tex)
   BILR M7 [extracellular space] <-> BILR M7 [periplasm]

290. Bosentan Glucuronide diffusion extracellular to periplasm (BSN_GLCtex)
   Bosentan Glucuronide [extracellular space] <-> Bosentan Glucuronide [periplasm]

291. Glucuronate transport in via proton symport Bosentan Glucuronide, periplasmatic (BSN_GLCt2pp)
   Bosentan Glucuronide [periplasm] + proton [periplasm] -> Bosentan Glucuronide [cytosol] + proton [cytosol]

292. beta-glucuronidase reaction product export Bosentan, periplasmatic (BSNtepp)
   Bosentan [cytosol] -> Bosentan [periplasm]

293. Bosentan diffusion extracellular to periplasm (BSNtex)
   Bosentan [extracellular space] <-> Bosentan [periplasm]

294. Biotin diffusion extracellular to periplasm (BTNtex)
   Biotin [extracellular space] <-> Biotin [periplasm]

295. Biotin uptake via permease (reversible), periplasmatic (BTNT5rpp)
   Biotin [periplasm] <-> Biotin [cytosol]

296. butanesulfonate diffusion extracellular to periplasm (BUTSO3tex)
   butanesulfonate [extracellular space] <-> butanesulfonate [periplasm]

297. butanesulfonate transport via ABC system, periplasmatic (BUTSO3abcpp)
   ATP [cytosol] + butanesulfonate [periplasm] + Water [cytosol] -> ADP [cytosol] + butanesulfonate [cytosol] + proton [cytosol] + hydrogenphosphate [cytosol]

298. Benzamide transport via proton symport, periplasm (BZAMt2rpp)
   Benzamide [periplasm] + proton [periplasm] <-> Benzamide [cytosol] + proton [cytosol]

299. Benzoic Acid Glucuronide diffusion extracellular to periplasm (BZ_GLCtex)
   Benzoic Acid Glucuronide [extracellular space] <-> Benzoic Acid Glucuronide [periplasm]

300. Glucuronate transport in via proton symport Benzoic Acid Glucuronide, periplasmatic (BZ_GLCt2pp)
   Benzoic Acid Glucuronide [periplasm] + proton [periplasm] -> Benzoic Acid Glucuronide [cytosol] + proton [cytosol]

301. beta-glucuronidase reaction product export Benzoate, periplasmatic (BZtepp)
   benzoate [cytosol] -> benzoate [periplasm]

302. benzoate diffusion extracellular to periplasm (BZtex)
   benzoate [extracellular space] <-> benzoate [periplasm]

303. chenodeoxycholate diffusion extracellular to periplasm (C02528tex)
   chenodeoxycholate [extracellular space] <-> chenodeoxycholate [periplasm]

304. Bile acid transport, chenodeoxycholate, periplasmatic (BIACt2pp)
   chenodeoxycholate [periplasm] + proton [periplasm] <-> chenodeoxycholate [cytosol] + proton [cytosol]

305. calcium(2+) diffusion extracellular to periplasm (CA2tex), EC 3.6.3.8
   calcium(2+) [extracellular space] <-> calcium(2+) [periplasm]

306. Calcium transport via proton antiport, irreversible, periplasmatic (CAt4ipp)
   calcium(2+) [periplasm] + proton [cytosol] -> calcium(2+) [cytosol] + proton [periplasm]

307. S-carboxy ibuprofen glucuronide diffusion extracellular to periplasm (CARIBUPGLU_Stex)
   S-carboxy ibuprofen glucuronide [extracellular space] <-> S-carboxy ibuprofen glucuronide [periplasm]

308. Glucuronate transport in via proton symport (in),S-carboxy ibuprofen glucuronide, periplasmatic (CARIBUPGLU_St2pp)
   S-carboxy ibuprofen glucuronide [periplasm] + proton [periplasm] -> S-carboxy ibuprofen glucuronide [cytosol] + proton [cytosol]

309. beta-glucuronidase reaction product export,S-carboxy ibuprofen, periplasmatic (CARIBUP_Stepp)
   S-carboxy ibuprofen [cytosol] -> S-carboxy ibuprofen [periplasm]

310. S-carboxy ibuprofen diffusion extracellular to periplasm (CARIBUP_Stex)
   S-carboxy ibuprofen [extracellular space] <-> S-carboxy ibuprofen [periplasm]

311. Cob(I)alamin diffusion extracellular to periplasm (CBL1tex)
   Cob(I)alamin [extracellular space] <-> Cob(I)alamin [periplasm]

312. Cob(1)alamin transport via ABC system, periplasmatic (CBL1abcpp), EC 3.6.3.33
   ATP [cytosol] + Cob(I)alamin [periplasm] + Water [cytosol] -> ADP [cytosol] + Cob(I)alamin [cytosol] + proton [cytosol] + hydrogenphosphate [cytosol]

313. Cobalamin secretion, periplasmatic (CBl1tepp)
   Cob(I)alamin [cytosol] -> Cob(I)alamin [periplasm]

314. Cob(II)alamin diffusion extracellular to periplasm (CBL2tex)
   Cob(II)alamin [extracellular space] <-> Cob(II)alamin [periplasm]

315. Cob(II)alamin transport via ABC system, periplasmatic (CBL2abcpp)
   ATP [cytosol] + Cob(II)alamin [periplasm] + Water [cytosol] -> ADP [cytosol] + Cob(II)alamin [cytosol] + proton [cytosol] + hydrogenphosphate [cytosol]

316. Carbamazepine Glucuronide diffusion extracellular to periplasm (CBZ_GLCtex)
   Carbamazepine Glucuronide [extracellular space] <-> Carbamazepine Glucuronide [periplasm]

317. Glucuronate transport in via proton symport Carbamazepine Glucuronide, periplasmatic (CBZ_GLCt2pp)
   Carbamazepine Glucuronide [periplasm] + proton [periplasm] -> Carbamazepine Glucuronide [cytosol] + proton [cytosol]

318. beta-glucuronidase reaction product export Carbamazepine, periplasmatic (CBZtepp)
   Carbamazepine [cytosol] -> Carbamazepine [periplasm]

319. Carbamazepine diffusion extracellular to periplasm (CBZtex)
   Carbamazepine [extracellular space] <-> Carbamazepine [periplasm]

320. cadmium transport out via ABC system, periplasmatic (CD2abc1pp)
   ATP [cytosol] + Cadmium [cytosol] + Water [cytosol] -> ADP [cytosol] + Cadmium [periplasm] + proton [cytosol] + hydrogenphosphate [cytosol]

321. Cadmium diffusion extracellular to periplasm (CD2tex)
   Cadmium [extracellular space] <-> Cadmium [periplasm]

322. CD6168 Glucuronide diffusion extracellular to periplasm (CD6168_GLCtex)
   CD6168 Glucuronide [extracellular space] <-> CD6168 Glucuronide [periplasm]

323. Glucuronate transport in via proton symport CD6168 Glucuronide, periplasmatic (CD6168_GLCt2pp)
   CD6168 Glucuronide [periplasm] + proton [periplasm] -> CD6168 Glucuronide [cytosol] + proton [cytosol]

324. beta-glucuronidase reaction product export CD6168, periplasmatic (CD6168tepp)
   CD6168 [cytosol] -> CD6168 [periplasm]

325. CD6168 diffusion extracellular to periplasm (CD6168tex)
   CD6168 [extracellular space] <-> CD6168 [periplasm]

326. L-cysteinylglycine diffusion extracellular to periplasm (CGLYtex)
   L-cysteinylglycine [extracellular space] <-> L-cysteinylglycine [periplasm]

327. L-cysteinylglycine transport via ABC system, periplasmatic (CGLYabcpp)
   ATP [cytosol] + L-cysteinylglycine [periplasm] + Water [cytosol] -> ADP [cytosol] + L-cysteinylglycine [cytosol] + proton [cytosol] + hydrogenphosphate [cytosol]

328. Chloramphenicol 3-Glucuronide diffusion extracellular to periplasm (CHLPHNCL_GLCtex)
   Chloramphenicol 3-Glucuronide [extracellular space] <-> Chloramphenicol 3-Glucuronide [periplasm]

329. Glucuronate transport in via proton symport Chloramphenicol 3-Glucuronide, periplasmatic (CHLPHNCL_GLCt2pp)
   Chloramphenicol 3-Glucuronide [periplasm] + proton [periplasm] -> Chloramphenicol 3-Glucuronide [cytosol] + proton [cytosol]

330. beta-glucuronidase reaction product export Chloramphenicol, periplasmatic (CHLPHNCLtepp)
   Chloramphenicol [cytosol] -> Chloramphenicol [periplasm]

331. Chloramphenicol diffusion extracellular to periplasm (CHLPHNCLtex)
   Chloramphenicol [extracellular space] <-> Chloramphenicol [periplasm]

332. Cholate diffusion extracellular to periplasm (CHOLATEtex)
   Cholate [extracellular space] <-> Cholate [periplasm]

333. Bile acid transport, cholate, periplasmatic (BIACt1pp)
   Cholate [periplasm] + proton [periplasm] <-> Cholate [cytosol] + proton [cytosol]

334. Choline diffusion extracellular to periplasm (CHOLtex)
   Choline [extracellular space] <-> Choline [periplasm]

335. choline transport via proton symport, reversible, periplasmatic (CHLt2rpp)
   Choline [periplasm] + proton [periplasm] <-> Choline [cytosol] + proton [cytosol]

336. Citrate diffusion extracellular to periplasm (CITtex)
   Citrate [extracellular space] <-> Citrate [periplasm]

337. Citrate transport via succinate antiport, periplasmatic (CITt7pp)
   Citrate [periplasm] + Succinate [cytosol] <-> Citrate [cytosol] + Succinate [periplasm]

338. succinate transport via proton symport (2 H), periplasmatic (SUCCt2_2pp)
   2 proton [periplasm] + Succinate [periplasm] -> 2 proton [cytosol] + Succinate [cytosol]

339. Succinate transport via diffusion, periplasmatic (SUCCtpp)
   Succinate [cytosol] <-> Succinate [periplasm]

340. Succintate transport via proton symport (3 H), periplasmatic (SUCCt2_3pp)
   3 proton [periplasm] + Succinate [periplasm] -> 3 proton [cytosol] + Succinate [cytosol]

341. Succinate diffusion extracellular to periplasm (SUCCtex)
   Succinate [extracellular space] <-> Succinate [periplasm]

342. Carboxycelecoxib Glucuronide diffusion extracellular to periplasm (CLCXB_C_GLCtex)
   Carboxycelecoxib Glucuronide [extracellular space] <-> Carboxycelecoxib Glucuronide [periplasm]

343. Glucuronate transport in via proton symport Carboxycelecoxib Glucuronide, periplasmatic (CLCXB_C_GLCt2pp)
   Carboxycelecoxib Glucuronide [periplasm] + proton [periplasm] -> Carboxycelecoxib Glucuronide [cytosol] + proton [cytosol]

344. beta-glucuronidase reaction product export Carboxycelecoxib, periplasmatic (CLCXB_Ctepp)
   Carboxycelecoxib [cytosol] -> Carboxycelecoxib [periplasm]

345. Carboxycelecoxib diffusion extracellular to periplasm (CLCXB_Ctex)
   Carboxycelecoxib [extracellular space] <-> Carboxycelecoxib [periplasm]

346. Celecoxib Glucuronide diffusion extracellular to periplasm (CLCXB_GLCtex)
   Celecoxib Glucuronide [extracellular space] <-> Celecoxib Glucuronide [periplasm]

347. Glucuronate transport in via proton symport Celecoxib Glucuronide, periplasmatic (CLCXB_GLCt2pp)
   Celecoxib Glucuronide [periplasm] + proton [periplasm] -> Celecoxib Glucuronide [cytosol] + proton [cytosol]

348. beta-glucuronidase reaction product export Celecoxib, periplasmatic (CLCXBtepp)
   Celecoxib [cytosol] -> Celecoxib [periplasm]

349. Celecoxib diffusion extracellular to periplasm (CLCXBtex)
   Celecoxib [extracellular space] <-> Celecoxib [periplasm]

350. beta-glucuronidase reaction product export Clopidogrel Carboxylic Acid, periplasmatic (CLOBI_Ctepp)
   Clopidogrel Carboxylic Acid [cytosol] -> Clopidogrel Carboxylic Acid [periplasm]

351. Clopidogrel Carboxylic Acid diffusion extracellular to periplasm (CLOBI_Ctex)
   Clopidogrel Carboxylic Acid [extracellular space] <-> Clopidogrel Carboxylic Acid [periplasm]

352. Clopidogrel Acyl-Beta-D-Glucuronide diffusion extracellular to periplasm (CLOBI_GLCtex)
   Clopidogrel Acyl-Beta-D-Glucuronide [extracellular space] <-> Clopidogrel Acyl-Beta-D-Glucuronide [periplasm]

353. Glucuronate transport in via proton symport Clopidogrel Acyl-Beta-D-Glucuronide, periplasmatic (CLOBI_GLCt2pp)
   Clopidogrel Acyl-Beta-D-Glucuronide [periplasm] + proton [periplasm] -> Clopidogrel Acyl-Beta-D-Glucuronide [cytosol] + proton [cytosol]

354. Chloride diffusion extracellular to periplasm (CLtex)
   Chloride [extracellular space] <-> Chloride [periplasm]

355. Major Facilitator(MFS) TCDB:2.A.1.14.6, periplasmatic (r2137pp)
   Chloride [periplasm] <-> Chloride [cytosol]

356. carbon dioxide diffusion extracellular to periplasm (CO2tex)
   Carbon dioxide [extracellular space] <-> Carbon dioxide [periplasm]

357. CO2 Transporter via Diffusion, periplasmatic (CO2tpp)
   Carbon dioxide [periplasm] <-> Carbon dioxide [cytosol]

358. Co2+ diffusion extracellular to periplasm (COBALT2tex)
   Co2+ [extracellular space] <-> Co2+ [periplasm]

359. cobalt transport in/out via permease (no H+), periplasmatic (COBALTt5pp)
   Co2+ [cytosol] <-> Co2+ [periplasm]

360. L-Carnitine diffusion extracellular to periplasm (CRNtex)
   L-Carnitine [extracellular space] <-> L-Carnitine [periplasm]

361. Carnitine/butyrobetaine antiporter, periplasmatic (CRNt7pp)
   L-Carnitine [periplasm] + gamma-butyrobetaine [cytosol] <-> L-Carnitine [cytosol] + gamma-butyrobetaine [periplasm]

362. gamma-butyrobetaine diffusion extracellular to periplasm (GBBTNtex)
   gamma-butyrobetaine [extracellular space] <-> gamma-butyrobetaine [periplasm]

363. beta-glucuronidase reaction product export cerivastatin-M1, periplasmatic (CRVSM1tepp)
   cerivastatin-M1 [cytosol] -> cerivastatin-M1 [periplasm]

364. cerivastatin-M1 diffusion extracellular to periplasm (CRVSM1tex)
   cerivastatin-M1 [extracellular space] <-> cerivastatin-M1 [periplasm]

365. beta-glucuronidase reaction product export cerivastatin-M23, periplasmatic (CRVSM23tepp)
   cerivastatin-M23 [cytosol] -> cerivastatin-M23 [periplasm]

366. cerivastatin-M23 diffusion extracellular to periplasm (CRVSM23tex)
   cerivastatin-M23 [extracellular space] <-> cerivastatin-M23 [periplasm]

367. cytosine diffusion extracellular to periplasm (CSNtex)
   cytosine [extracellular space] <-> cytosine [periplasm]

368. cytosine transport in via proton symport, periplasmatic (CSNt2pp)
   cytosine [periplasm] + proton [periplasm] -> cytosine [cytosol] + proton [cytosol]

369. crotonobetaine diffusion extracellular to periplasm (CTBTtex)
   crotonobetaine [extracellular space] <-> crotonobetaine [periplasm]

370. Crotonobetaine transport, periplasmatic (CTBTtpp)
   crotonobetaine [cytosol] -> crotonobetaine [periplasm]

371. Cu2+ diffusion extracellular to periplasm (CU2tex)
   Cu2+ [extracellular space] <-> Cu2+ [periplasm]

372. Copper transport via ABC system, periplasmatic (Cuabcpp)
   ATP [cytosol] + Cu2+ [periplasm] + Water [cytosol] -> ADP [cytosol] + Cu2+ [cytosol] + proton [cytosol] + hydrogenphosphate [cytosol]